hypotaurine degradation in an organism or community that the file does not name
Subsystem of BV (cumbof/muODE), a genome-scale metabolic model of an organism or community that the file does not name. It holds 23 reactions and 1 gene.

1. 2,5-dioxopentanoate:NADP+ 5-oxidoreductase, EC 1.2.1.3
   H2O + NADP + 2,5-Dioxopentanoate <-> 2 H+ + NADPH + 2-Oxoglutarate  (cytosol)
   Genes: CP000139_1_1821

2. Acetaldehyde:NAD+ oxidoreductase, EC 1.2.1.3
   H2O + NAD + Acetaldehyde -> 2 H+ + NADH + Acetate  (cytosol)
   Genes: CP000139_1_1821

3. 3-aminopropanal:NAD+ oxidoreductase, EC 1.2.1.3
   2 H+ + NADH + beta-Alanine <-> H2O + NAD + 3-Aminopropanal  (cytosol)
   Genes: CP000139_1_1821

4. D-Glyceraldehyde:NAD+ oxidoreductase, EC 1.2.1.3
   H2O + NAD + D-Glyceraldehyde -> 2 H+ + NADH + Glycerate  (cytosol)
   Genes: CP000139_1_1821

5. 4-Aminobutyraldehyde:NAD+ oxidoreductase, EC 1.2.1.3
   H2O + NADP + 4-Aminobutanal -> 2 H+ + NADPH + GABA  (cytosol)
   Genes: CP000139_1_1821

6. 4-aminobutanal:NAD+ 1-oxidoreductase, EC 1.2.1.3
   H2O + NAD + 4-Aminobutanal -> 2 H+ + NADH + GABA  (cytosol)
   Genes: CP000139_1_1821

7. Indole-3-acetaldehyde:NAD+ oxidoreductase, EC 1.2.1.3
   H2O + NAD + Indoleacetaldehyde <-> 2 H+ + NADH + Indoleacetate  (cytosol)
   Genes: CP000139_1_1821

8. 2-Propyn-1-al:NAD+ oxidoreductase, EC 1.2.1.3
   H2O + NAD + 2-Propyn-1-al <-> 2 H+ + NADH + Propynoate  (cytosol)
   Genes: CP000139_1_1821

9. D-Glucuronolactone:NAD+ oxidoreductase, EC 1.2.1.3
   2 H2O + NAD + Glucurone -> 3 H+ + NADH + D-Glucarate  (cytosol)
   Genes: CP000139_1_1821

10. 4-Trimethylammoniobutanal:NAD+ 1-oxidoreductase, EC 1.2.1.3
   H2O + NAD + 4-Trimethylammoniobutanal <-> 2 H+ + NADH + gamma-butyrobetaine  (cytosol)
   Genes: CP000139_1_1821

11. 3,4-Dihydroxyphenylacetaldehyde:NAD+ oxidoreductase, EC 1.2.1.29
   H2O + NAD + Protocatechuatealdehyde <-> 2 H+ + NADH + Homoprotocatechuate  (cytosol)
   Genes: CP000139_1_1821

12. (S)-Methylmalonate semialdehyde:NAD+ oxidoreductase, EC 1.2.1.3
   H2O + NAD + 3-Oxo-2-methylpropanoate <-> 2 H+ + NADH + Methylmalonate  (cytosol)
   Genes: CP000139_1_1821

13. Imidazole acetaldehyde:NAD+ oxidoreductase, EC 1.2.1.3
   H2O + NAD + Imidazole acetaldehyde <-> 2 H+ + NADH + 4-Imidazoleacetate  (cytosol)
   Genes: CP000139_1_1821

14. 3alpha,7alpha-Dihydroxy-5beta-cholestan-26-al:NAD+ oxidoreductase, EC 1.2.1.3
   H2O + NAD + 3alpha,7alpha-Dihydroxy-5beta-cholestan-26-al <-> 2 H+ + NADH + 3alpha,7alpha-Dihydroxy-5beta-cholestanate  (cytosol)
   Genes: CP000139_1_1821

15. 3,4-Dihydroxymandelaldehyde:NAD+ oxidoreductase, EC 1.2.1.3
   H2O + NAD + 3,4-Dihydroxymandelaldehyde <-> 2 H+ + NADH + Dihydroxymandelic acid  (cytosol)
   Genes: CP000139_1_1821

16. 3-Methoxy-4-hydroxyphenylglycolaldehyde:NAD+ oxidoreductase, EC 1.2.1.3
   H2O + NAD + 3-Methoxy-4-hydroxyphenylglycolaldehyde <-> 2 H+ + NADH + Vanillylmandelic acid  (cytosol)
   Genes: CP000139_1_1821

17. 5-Hydroxyindoleacetaldehyde:NAD+ oxidoreductase, EC 1.2.1.3
   H2O + NAD + 5-Hydroxyindoleacetaldehyde <-> 2 H+ + NADH + 5-Hydroxyindoleacetate  (cytosol)
   Genes: CP000139_1_1821

18. N4-Acetylaminobutanal:NAD+ oxidoreductase, EC 1.2.1.3
   H2O + NAD + N4-Acetylaminobutanal <-> 2 H+ + NADH + 4-Acetamidobutanoate  (cytosol)
   Genes: CP000139_1_1821

19. Chloroacetaldehyde:NAD+ oxidoreductase, EC 1.2.1.3
   H2O + NAD + 2-Chloroethanal <-> 2 H+ + NADH + Chloroacetic acid  (cytosol)
   Genes: CP000139_1_1821

20. Aldehyde:NAD+ oxidoreductase, EC 1.2.1.3
   H2O + NAD + Perillaldehyde <-> 2 H+ + NADH + Perillic acid  (cytosol)
   Genes: CP000139_1_1821

21. 1-octanal dehydrogenase (NAD+), EC 1.2.1.3
   H2O + NAD + octanal <-> 2 H+ + NADH + octanoate  (cytosol)
   Genes: CP000139_1_1821

22. fatty aldehyde dehydrogenase, EC 1.2.1.3
   H2O + NAD + 1-Octanal <-> 2 H+ + NADH + octanoate  (cytosol)
   Genes: CP000139_1_1821

23. 3-Butyn-1-al:NAD+ oxidoreductase, EC 1.2.1.3
   H2O + NAD + 3-Butyn-1-al <-> 2 H+ + NADH + 3-Butynoate  (cytosol)
   Genes: CP000139_1_1821